Psychrobacter_sp_S7_bc06_testmultiplegenomes (TheMEMOLab/SalmonMicrobialGenomeAtlas_SMGA), a genome-scale metabolic model of an organism or community that the file does not name: subsystems with one or two reactions

- 4-nitrophenyl phosphate(2-) + H2O → H+ + phosphate + 4-Hydroxynitrobenzene, p-Nitrophenol in the cytosol. 4-Nitrophenyl phosphate phosphohydrolase, encoded by Psychrobacter_sp._S7_bc06__testmultiplegenomes.RAST.CDS.2660.
Subsystem: Aminobenzoate degradation

- D-ribulose 5-phosphate(2-) ⇌ D-Arabinose 5-phosphate in the cytosol. arabinose-5-phosphate isomerase (EC 5.3.1.13), encoded by Psychrobacter_sp._S7_bc06__testmultiplegenomes.RAST.CDS.1443.
- H2O + 2 NAD+ + UDPglucose ⇌ 3 H+ + 2 NADH + UDP-D-glucuronate in the cytosol. UDPglucoseNAD+ oxidoreductase, encoded by Psychrobacter_sp._S7_bc06__testmultiplegenomes.RAST.CDS.108 or Psychrobacter_sp._S7_bc06__testmultiplegenomes.RAST.CDS.1163.
Subsystem: Pentose and glucuronate interconversions

- hydroxymethylglutathione + NAD+ ⇌ S-formylglutathionate(1-) + H+ + NADH in the cytosol. formaldehyde dehydrogenase (EC 1.1.1, 1.1.1.284), encoded by Psychrobacter_sp._S7_bc06__testmultiplegenomes.RAST.CDS.2059.
- S-(hydroxymethyl)glutathione(1-) + NADP+ ⇌ S-formylglutathionate(1-) + H+ + NADPH in the cytosol. S-(hydroxymethyl)glutathione:NADP+ oxidoreductase, encoded by Psychrobacter_sp._S7_bc06__testmultiplegenomes.RAST.CDS.2059.
Subsystem: Methane metabolism

- D-Fructose 1-phosphate ⇌ Dihydroxyacetone phosphate + D-Glyceraldehyde in the cytosol. D-Fructose 1-Phosphate D-Glyceraldehyde-3-Phosphate-Lyase (EC 4.1.2.13), encoded by Psychrobacter_sp._S7_bc06__testmultiplegenomes.RAST.CDS.1802.
- D-Mannose 1-phosphate ⇌ D-Mannose 6-phosphate in the cytosol. Phosphomannomutase (EC 5.4.2.8), encoded by Psychrobacter_sp._S7_bc06__testmultiplegenomes.RAST.CDS.109 or Psychrobacter_sp._S7_bc06__testmultiplegenomes.RAST.CDS.656.
Subsystem: Fructose and mannose metabolism

- dTTP + D-Glucose 1-phosphate + H+ → dTDP-glucose(2-) + Diphosphate in the cytosol. Glucose-1-Phosphate Thymidylyltransferase (EC 2.7.7.24), no gene assigned.
- dTDP-glucose(2-) → dTDP-4-dehydro-6-deoxy-alpha-D-glucose(2-) + H2O in the cytosol. DTDPglucose 4, 6-Dehydratase (EC 4.2.1.46), no gene assigned.
Subsystem: Nucleotide sugar metabolism

- D-Glucose 1-phosphate + H+ + UTP ⇌ Diphosphate + UDPglucose in the cytosol. UTP-Glucose-1-Phosphate Uridylyltransferase, encoded by Psychrobacter_sp._S7_bc06__testmultiplegenomes.RAST.CDS.106.
- UDPglucose ⇌ UDP-D-galactose(2-) in the cytosol. UDPglucose 4-Epimerase (EC 5.1.3.2), encoded by Psychrobacter_sp._S7_bc06__testmultiplegenomes.RAST.CDS.105.
Subsystem: Galactose metabolism

- CO2 + H2O ⇌ H+ + Bicarbonate in the cytosol. Carboxylic Acid Dissociation, encoded by Psychrobacter_sp._S7_bc06__testmultiplegenomes.RAST.CDS.1569 or Psychrobacter_sp._S7_bc06__testmultiplegenomes.RAST.CDS.259.
Subsystem: Miscellaneous

- Mercury + NADP+ ⇌ H+ + Hg2+ + NADPH in the cytosol. Hg:NADP+ oxidoreductase, encoded by Psychrobacter_sp._S7_bc06__testmultiplegenomes.RAST.CDS.1541.
Subsystem: Inorganic ion metabolism

- 3-Hydroxy-3-(4-methylpent-3-en-1-yl)glutaryl-CoA ⇌ 7-Methyl-3-oxo-6-octenoyl-CoA + Acetate in the cytosol. 3-hydroxy-3-(4-methylpent-3-en-1-yl)glutaryl-CoA acetate-lyase, encoded by Psychrobacter_sp._S7_bc06__testmultiplegenomes.RAST.CDS.376.
Subsystem: Geraniol degradation

- H2O + Isochorismate → 2,3-Dihydro-2,3-dihydroxybenzoate + Pyruvate in the cytosol. isochorismatase (EC 3.3.2.1), encoded by Psychrobacter_sp._S7_bc06__testmultiplegenomes.RAST.CDS.19 or Psychrobacter_sp._S7_bc06__testmultiplegenomes.RAST.CDS.2389 or Psychrobacter_sp._S7_bc06__testmultiplegenomes.RAST.CDS.1032.
Subsystem: Biosynthesis of siderophore group nonribosomal peptides

- H2O + Diphosphate → H+ + 2 phosphate in the cytosol. Inorganic Diphosphatase (EC 3.6.1.1), encoded by Psychrobacter_sp._S7_bc06__testmultiplegenomes.RAST.CDS.1042.
Subsystem: Oxidative phosphorylation

- NADP+ + Protein dithiol ⇌ H+ + NADPH + Protein disulfide in the cytosol. NADPH protein-disulfide oxidoreductase, encoded by Psychrobacter_sp._S7_bc06__testmultiplegenomes.RAST.CDS.281 or Psychrobacter_sp._S7_bc06__testmultiplegenomes.RAST.CDS.280.
- H2O + Peptide-L-methionine + Oxidized thioredoxin ⇌ Peptide-L-methionine (R)-S-oxide + Reduced thioredoxin in the cytosol. Peptide-methionine thioredoxin-disulfide S-oxidoreductase, encoded by Psychrobacter_sp._S7_bc06__testmultiplegenomes.RAST.CDS.1047 or Psychrobacter_sp._S7_bc06__testmultiplegenomes.RAST.CDS.1363 or Psychrobacter_sp._S7_bc06__testmultiplegenomes.RAST.CDS.1791.
Subsystem: Others

- ATP + Lipoate ⇌ lipoyl-AMP(1-) + Diphosphate in the cytosol. RE1944 (EC 2.7.7.63, 6.3.1.20), encoded by Psychrobacter_sp._S7_bc06__testmultiplegenomes.RAST.CDS.198.
Subsystem: Lipoate metabolism

- ATP + H2O + selenomethionine → phosphate + Diphosphate + Se-Adenosylselenomethionine in the cytosol. Selenomethionine Adenosyltransferase (EC 2.5.1.6), encoded by Psychrobacter_sp._S7_bc06__testmultiplegenomes.RAST.CDS.1614.
Subsystem: Selenoamino acid metabolism

- N-[(R)-pantothenoyl]-L-cysteinate + ATP ⇌ N-((R)-4-Phosphopantothenoyl)-L-cysteine + ADP + H+ in the cytosol. ATP:Pantothenate 4-Phosphotransferase (EC 2.7.1.33), encoded by Psychrobacter_sp._S7_bc06__testmultiplegenomes.RAST.CDS.379.
Subsystem: CoA catabolism